Cardiolipin Biosynthesis CL(i-12:0/13:0/a-17:0/18:2(9Z,11Z)) (SMP0306101)

Organism: Mus musculus
Category: Metabolite Pathway / Metabolic

Summary:
Cardiolipin (CL) is an important component of the inner mitochondrial membrane where it constitutes about 20% of the total lipid composition. It is essential for the optimal function of numerous enzymes that are involved in mitochondrial energy metabolism (Wikipedia). Cardiolipin biosynthesis occurs mainly in the mitochondria, but there also exists an alternative synthesis route for CDP-diacylglycerol that takes place in the endoplasmic reticulum. This second route may supplement this pathway. All membrane-localized enzymes are coloured dark green in the image. First, dihydroxyacetone phosphate (or glycerone phosphate) from glycolysis is used by the cytosolic enzyme glycerol-3-phosphate dehydrogenase [NAD(+)] to synthesize sn-glycerol 3-phosphate. Second, the mitochondrial outer membrane enzyme glycerol-3-phosphate acyltransferase esterifies an acyl-group to the sn-1 position of sn-glycerol 3-phosphate to form 1-acyl-sn-glycerol 3-phosphate (lysophosphatidic acid or LPA). Third, the enzyme 1-acyl-sn-glycerol-3-phosphate acyltransferase converts LPA into phosphatidic acid (PA or 1,2-diacyl-sn-glycerol 3-phosphate) by esterifying an acyl-group to the sn-2 position of the glycerol backbone. PA is then transferred to the inner mitochondrial membrane to continue cardiolipin synthesis. Fourth, magnesium-dependent phosphatidate cytidylyltransferase catalyzes the conversion of PA into CDP-diacylglycerol. Fifth, CDP-diacylglycerol--glycerol-3-phosphate 3-phosphatidyltransferase synthesizes phosphatidylglycerophosphate (PGP). Sixth, phosphatidylglycerophosphatase and protein-tyrosine phosphatase dephosphorylates PGP to form phosphatidylglycerol (PG). Last, cardiolipin synthase catalyzes the synthesis of cardiolipin by transferring a phosphatidyl group from a second CDP-diacylglycerol to PG. It requires a divalent metal cation cofactor.

References:
PMID 3027100, PMID 3755721, PMID 3015943, PMID 1721057, PMID 16682971, PMID 16141072